Pathway: Ether lipid metabolism - Salmonella enterica subsp. enterica serovar Newport USMARC-S3124.1
KEGG pathway senn00565
Organism: Salmonella enterica subsp. enterica serovar Newport USMARC-S3124.1 (Prokaryotes > Bacteria > Enterobacteria > Salmonella)
Genes are placed on KEGG's reference pathway by orthology. The organism may not use every step.
Class: Metabolism > Lipid metabolism

[Reactions]
  O-1-Alk-1-enyl-2-acyl-sn-glycero-3-phosphoethanolamine => 1-(1-Alkenyl)-sn-glycero-3-phosphoethanolamine. O-1-Alk-1-enyl-2-acyl-sn-glycero-3-phosphoethanolamine + H2O <=> 1-(1-Alkenyl)-sn-glycero-3-phosphoethanolamine + Carboxylate (R07379, EC 3.1.1.4). Catalysed by phospholipase A1/A2: SN31241_47710.
  1-Radyl-2-acyl-sn-glycero-3-phosphocholine => 1-Organyl-2-lyso-sn-glycero-3-phosphocholine. 1-Radyl-2-acyl-sn-glycero-3-phosphocholine + H2O <=> 1-Organyl-2-lyso-sn-glycero-3-phosphocholine + Carboxylate (R07387, EC 3.1.1.4). Catalysed by phospholipase A1/A2: SN31241_47710.
